Cardiolipin Biosynthesis CL(14:0/18:0/20:0/22:1(13Z)) (SMP0096742, PW097765)

Organism: Drosophila melanogaster
Category: Metabolic

Summary
Cardiolipin (CL) is an important component of the inner mitochondrial membrane where it constitutes about 20% of the total lipid composition. It is essential for the optimal function of numerous enzymes that are involved in mitochondrial energy metabolism (Wikipedia). Cardiolipin biosynthesis occurs mainly in the mitochondria, but there also exists an alternative synthesis route for CDP-diacylglycerol that takes place in the endoplasmic reticulum. This second route may supplement this pathway. All membrane-localized enzymes are coloured dark green in the image. First, dihydroxyacetone phosphate (or glycerone phosphate) from glycolysis is used by the cytosolic enzyme glycerol-3-phosphate dehydrogenase [NAD(+)] to synthesize sn-glycerol 3-phosphate. Second, the mitochondrial outer membrane enzyme glycerol-3-phosphate acyltransferase esterifies an acyl-group to the sn-1 position of sn-glycerol 3-phosphate to form 1-acyl-sn-glycerol 3-phosphate (lysophosphatidic acid or LPA). Third, the enzyme 1-acyl-sn-glycerol-3-phosphate acyltransferase converts LPA into phosphatidic acid (PA or 1,2-diacyl-sn-glycerol 3-phosphate) by esterifying an acyl-group to the sn-2 position of the glycerol backbone. PA is then transferred to the inner mitochondrial membrane to continue cardiolipin synthesis. Fourth, magnesium-dependent phosphatidate cytidylyltransferase catalyzes the conversion of PA into CDP-diacylglycerol. Fifth, CDP-diacylglycerol--glycerol-3-phosphate 3-phosphatidyltransferase synthesizes phosphatidylglycerophosphate (PGP). Sixth, phosphatidylglycerophosphatase and protein-tyrosine phosphatase dephosphorylates PGP to form phosphatidylglycerol (PG). Last, cardiolipin synthase catalyzes the synthesis of cardiolipin by transferring a phosphatidyl group from a second CDP-diacylglycerol to PG. It requires a divalent metal cation cofactor.

Reactions and transport
1. NADH + Dihydroxyacetone phosphate + Hydrogen Ion => NAD + Glycerol 3-phosphate; catalyst: Glycerol-3-phosphate dehydrogenase [NAD(+)], cytoplasmic (Gpdh)
2. Tetradecanoyl-CoA + Glycerol 3-phosphate => Coenzyme A + LPA(14:0/0:0); catalyst: BcDNA.GH07066 (mino)
3. Stearoyl-CoA + LPA(14:0/0:0) => Coenzyme A + PA(14:0/18:0); catalyst: 1-acyl-sn-glycerol-3-phosphate acyltransferase (Agpat1)
4. Transport: PA(14:0/18:0) [Mitochondrial Outer Membrane] => PA(14:0/18:0) [Mitochondrial Inner Membrane]
5. Cytidine triphosphate + PA(14:0/18:0) => CDP-DG(14:0/18:0) + Pyrophosphate; catalyst: Phosphatidate cytidylyltransferase (CdsA-RA); EC 2.7.7.41
6. CDP-DG(14:0/18:0) + Glycerol 3-phosphate => Cytidine monophosphate + PGP(14:0/18:0); catalyst: CDP-diacylglycerol--glycerol-3-phosphate 3-phosphatidyltransferase (PL D); EC 2.7.8.5
7. Water + PGP(14:0/18:0) => PG(14:0/18:0) + Phosphate; catalyst: Phosphatidylglycerophosphatase and protein-tyrosine phosphatase 1 (PTPMT1)
8. CDP-DG(20:0/22:1(13Z)) + PG(14:0/18:0) => Cytidine monophosphate + CL(14:0/18:0/20:0/22:1(13Z)); catalyst: Probable cardiolipin synthase (CMP-forming) (CLS)

Linked pathways
Glycolysis via Dihydroxyacetone phosphate

Proteins
Phosphatidate cytidylyltransferase (CdsA-RA, B6IDT4); BcDNA.GH07066 (mino, Q9Y137); 1-acyl-sn-glycerol-3-phosphate acyltransferase (Agpat1, Q9VYJ4); Glycerol-3-phosphate dehydrogenase [NAD(+)], cytoplasmic (Gpdh, Q9VML0); CDP-diacylglycerol--glycerol-3-phosphate 3-phosphatidyltransferase (PL D, Q9VE36); Phosphatidylglycerophosphatase and protein-tyrosine phosphatase 1 (PTPMT1, Q9VCI6); Probable cardiolipin synthase (CMP-forming) (CLS, Q9VBN4)

Metabolites
CDP-DG(14:0/18:0); CDP-DG(20:0/22:1(13Z)); CL(14:0/18:0/20:0/22:1(13Z)); Coenzyme A; Cytidine monophosphate; Cytidine triphosphate; Dihydroxyacetone phosphate; Glycerol 3-phosphate; Hydrogen Ion; LPA(14:0/0:0); NAD; NADH; PA(14:0/18:0); PG(14:0/18:0); PGP(14:0/18:0); Phosphate; Pyrophosphate; Stearoyl-CoA; Tetradecanoyl-CoA; Water